One subsystem of Lactobacillus reuteri SD2112 (Tjmoutinho/Lactobacillus), a genome-scale metabolic model of Limosilactobacillus reuteri SD2112: 7 reactions and 7 genes.
The model file names no subsystems; reactions are grouped by the subsystem or pathway that their identifiers have in BiGG, VMH, KEGG or MetaCyc, so a group may be only a fragment of its pathway.

1. D-Glucitol:NAD+ 2-oxidoreductase, EC 1.1.1.124, 1.1.1.138, 1.1.1.14
   NAD + Sorbitol ⇌ NADH + H+ + D-Fructose  (cytosol)
   Genes: 491077_._3_._peg_._254

2. ATP:D-fructose 1-phosphotransferase, EC 2.7.1.3
   ATP + D-Fructose ⇌ ADP + H+ + D-fructose-1-phosphate  (cytosol)
   Genes: 491077_._3_._peg_._195

3. ATP:D-fructose-1-phosphate 6-phosphotransferase, EC 2.7.1.56
   ATP + D-fructose-1-phosphate ⇌ ADP + H+ + D-fructose-1,6-bisphosphate  (cytosol)
   Genes: 491077_._3_._peg_._29

4. D-Fructose 1-phosphate D-glyceraldehyde-3-phosphate-lyase, EC 4.1.2.13
   D-fructose-1-phosphate ⇌ Glycerone-phosphate + D-Glyceraldehyde  (cytosol)
   Genes: 491077_._3_._peg_._1092

5. L-Rhamnulose-1-phosphate lactaldehyde-lyase, EC 4.1.2.19
   L-Rhamnulose 1-phosphate ⇌ Glycerone-phosphate + L-Lactaldehyde  (cytosol)
   Genes: 491077_._3_._peg_._128

6. ATP:D-glyceraldehyde 3-phosphotransferase, EC 2.7.1.28
   ATP + D-Glyceraldehyde ⇌ ADP + H+ + Glyceraldehyde3-phosphate  (cytosol)
   Genes: 491077_._3_._peg_._818

7. D-Mannose 6-phosphate 1,6-phosphomutase, EC 5.4.2.8
   D-mannose-6-phosphate ⇌ D-Mannose1-phosphate  (cytosol)
   Genes: 491077_._3_._peg_._1046

Subsystem: Fructose and mannose metabolism